Alternate Carbon and Nitrogen source, Amines and Polyamines Metabolism in an organism or community that the file does not name
Subsystem of SRR9205627.asm1 (Gibbons-Lab/2021_microbiome_course_data), a genome-scale metabolic model of an organism or community that the file does not name. It holds 6 reactions and 1 gene.
The model file names no subsystems; reactions are grouped by the subsystem or pathway that their identifiers have in BiGG, VMH, KEGG or MetaCyc, so a group may be only a fragment of its pathway.

- Betaine aldehyde + H2O + NADP+ => Glycine betaine + 2 H+ + NADPH in the cytosol. Betaine-aldehyde dehydrogenase (EC 1.2.1.8), no gene assigned.
- Choline sulfate + H2O => Choline + H+ + Sulfate in the cytosol. CHOLINE-SULFATASE-RXN (EC 3.1.6.6), encoded by k141_30_91.
- L-Carnitine + NAD+ => 3 dehydrocarnitine + H+ + NADH in the cytosol. Carnitine 3 dehydrogenase, no gene assigned.
- 3 dehydrocarnitine + Succinyl-CoA => 3 dehydrocarnitine coenzyme A + Succinate in the cytosol. 3 oxoacid CoA transferase  Succinyl CoA dehydrocarnitine, no gene assigned.
- CoA + 3 dehydrocarnitine coenzyme A <=> Acetyl-CoA + Glycine betaine coenzyme A in the cytosol. Glycine betaine CoA C acetyltransferase, no gene assigned.
- Glycine betaine coenzyme A + H2O => CoA + Glycine betaine + H+ in the cytosol. Glycine betaine CoA thioesterase, no gene assigned.